# Homologous recombination - Salmonella enterica subsp. enterica serovar Enteritidis P125109
KEGG pathway set03440
Organism: Salmonella enterica subsp. enterica serovar Enteritidis P125109 (Prokaryotes > Bacteria > Enterobacteria > Salmonella)
Derived from the reference map by orthology, which does not show that the pathway is active here.
Class: Genetic Information Processing > Replication and repair

[Genes]
recJ (SEN2885): single-stranded DNA-specific exonuclease [K07462; EC 3.1.-.-]
ssb (SEN4025): single-strand DNA-binding protein [K03111]
recF (SEN3653): recF protein [K03629]
recO (SEN2559): DNA repair protein recO [K03584]
recR (SEN0467): recombination protein RecR [K06187]
recA (SEN2670): Recombinase A. [K03553]
polA (SEN3788): DNA polymerase I [K02335; EC 2.7.7.7]
ruvA (SEN1108): Holliday junction DNA helicase. [K03550]
ruvB (SEN1109): Holliday junction DNA helicase [K03551; EC 5.6.2.4]
ruvC (SEN1105): crossover junction endodeoxyribonuclease [K01159; EC 3.1.21.10]
recG (SEN3566): ATP-dependent DNA helicase [K03655; EC 5.6.2.4]
recB (SEN2836): exonuclease V subunit [K03582; EC 3.1.11.5]
recC (SEN2838): exonuclease V subunit [K03583; EC 3.1.11.5]
recD (SEN2835): exonuclease V alpha-subunit [K03581; EC 3.1.11.5]
dnaE (SEN0238): DNA polymerase III, alpha chain [K02337; EC 2.7.7.7]
dnaN (SEN3654): DNA polymerase III beta-subunit [K02338; EC 2.7.7.7]
dnaX (SEN0465): DNA polymerase III subunits gamma and tau [K02343; EC 2.7.7.7]
holA (SEN0615): DNA polymerase III, delta subunit [K02340; EC 2.7.7.7]
holB (SEN1848): DNA polymerase III, delta' subunit [K02341; EC 2.7.7.7]
dnaQ (SEN0266): DNA polymerase III epsilon subunit [K02342; EC 2.7.7.7]
holE (SEN1127): DNA polymerase III, theta subunit [K02345; EC 2.7.7.7]
holC (SEN4229): DNA polymerase III, chi subunit [K02339; EC 2.7.7.7]
holD (SEN4319): DNA polymerase III, psi subunit [K02344; EC 2.7.7.7]
priA (SEN3885): primosomal protein replication factor [K04066; EC 5.6.2.4]
priB (SEN4158): primosomal replication protein N [K02686]
priC (SEN0462): primosomal replication protein N [K04067]
dnaT (SEN4309): primosomal protein I [K02317]
